Porphyrin metabolism in Homo sapiens
Subsystem of blankName (saracardoso/Metabolic_Models), a genome-scale metabolic model of Homo sapiens. It holds 18 reactions and 18 genes.

1. MAR04657, EC 2.3.1.37
   2-amino-3-oxoadipate + H+ -> 5-aminolevulinate + CO2  (mitochondria)
   Genes: ALAS1 or ALAS2 or CPNE7
   Evidence: PMID 7592562

2. MAR04744, EC 4.2.1.24
   2 5-aminolevulinate -> H+ + 2 H2O + porphobilinogen  (cytosol)
   Genes: ALAD
   Evidence: PMID 15144063, 2394940

3. MAR04746, EC 2.5.1.61
   H2O + 4 porphobilinogen -> 4 H+ + hydroxymethylbilane + 4 NH3  (cytosol)
   Genes: HMBS
   Evidence: PMID 1418238

4. MAR04748, EC 4.2.1.75
   hydroxymethylbilane -> H2O + uroporphyrinogen III  (cytosol)
   Genes: UROS
   Evidence: PMID 3138984, 6466301, 7092213

5. MAR04750, EC 4.1.1.37
   4 H+ + uroporphyrinogen III -> 4 CO2 + coproporphyrinogen III  (cytosol)
   Genes: UROD Closed in the default model.

6. MAR04752, EC 1.3.3.3
   coproporphyrinogen III + 2 H+ + O2 -> 2 CO2 + 2 H2O + protoporphyrinogen IX  (cytosol)
   Genes: CPOX
   Evidence: PMID 11248690, 16176984, 16239244

7. MAR04757, EC 1.3.3.4
   3 O2 + protoporphyrinogen IX -> 3 H2O2 + protoporphyrin  (cytosol)
   Genes: PPOX

8. MAR04770
   coproporphyrin III + 6 H+ <-> coproporphyrinogen III  (cytosol)
   Evidence: PMID 11281297

9. MAR04769
   6 H+ + uroporphyrin I <-> uroporphyrinogen III  (cytosol)
   Evidence: PMID 11281297

10. MAR04771
   H2O + uroporphyrinogen I <-> hydroxymethylbilane  (cytosol)

11. MAR04755, EC 1.3.3.4
   3 O2 + protoporphyrinogen IX -> 3 H2O2 + protoporphyrin  (mitochondria)
   Genes: PPOX
   Evidence: PMID 14535846, 16621625, 9578577

12. MAR04758, EC 4.99.1.1
   Fe2+ [mitochondria] + protoporphyrin [mitochondria] -> 2 H+ [cytosol] + heme [mitochondria]
   Genes: FECH
   Evidence: PMID 11175906, 11215517, 11853551, 11947230, 1624416, 182145, 2310748, 3196293, 3702737, 406931, 6425295, 7309736, 8818224, 9712849, 9808757

13. MAR04764, EC 1.3.1.24
   biliverdin + H+ + NADH -> bilirubin + NAD+  (cytosol)
   Genes: BLVRB or BLVRA

14. MAR04772, EC 4.1.1.37
   4 H+ + uroporphyrinogen I -> 4 CO2 + coproporphyrinogen I  (cytosol)
   Genes: UROD
   Evidence: PMID 17360334

15. MAR04773
   coproporphyrin I + 6 H+ <-> coproporphyrinogen I  (cytosol)
   Evidence: PMID 11281297

16. MAR08634, EC 1.5.1.30, 1.3.1.24
   biliverdin + H+ + NADPH -> bilirubin + NADP+  (cytosol)
   Genes: BLVRB or BLVRA

17. MAR03991, EC 1.16.3.1
   4 Fe2+ + 4 H+ + O2 -> 4 Fe3+ + 2 H2O  (extracellular)
   Genes: CP or HPS3 or FXN or FTH1 or FTMT
   Evidence: PMID 16405854, 2154449, 9162052, 9722559 Closed in the default model.

18. MAR06395, EC 1.-.-.-
   ascorbate + 2 Fe3+ -> dehydroascorbic acid + 2 Fe2+ + 2 H+  (extracellular)
   Genes: CYBRD1